One subsystem of Path2Models BMID000000142635, a genome-scale metabolic model of Mycoplasma gallisepticum NC06_2006.080-5-2P: 2 reactions and 1 gene.
The model assigns no subsystems; reactions are grouped by the KEGG pathway of their KEGG reaction, so a group may be only a fragment of its pathway. Arrows are two-way because the pipeline did not curate directions.

reaction | equation | compartment | EC | gene rule | PMID
L-cysteinylglycine dipeptidase | H2O + L-cysteinylglycine ⇌ glycine + L-cysteine zwitterion | intracellular | 3.4.11.1, 3.4.11.2, 3.4.11.23, 3.4.13.-, 3.4.13.18, 3.4.13.3 | HFMG06NCA_3404 | -
R04951 | H2O + R-S-Cysteinylglycine ⇌ S-alkyl-L-cysteine + glycine | intracellular | 3.4.11.1, 3.4.11.2, 3.4.11.23, 3.4.13.- | HFMG06NCA_3404 | -

Subsystem: Glutathione metabolism